Cardiolipin Biosynthesis CL(12:0/16:0/16:1(11Z)/20:0) (SMP0006380, PW007178)

Organism: Saccharomyces cerevisiae
Category: Metabolite Pathway / Metabolic

Description:
The biosynthesis of cardiolipin (CL) begins in the endoplasmic reticulum. Glycerone phosphate interacts with an NADPH resulting in the release of NADP and glycerol 3-phosphate. Glycerol 3-phosphate reacts with glycerol-3-phosphate O-acyltransferase resulting in the release of 1-acyl-sn-glycerol 3-phosphate (lysophosphatidic acid or LysoPA). The resulting compound reacts with an acyl-CoA via lysophosphatidate acyltransferase, resulting in the release of a phosphatidic acid (PA or 1,2-diacyl-sn-glycerol 3-phosphate). Phosphatidic acid is transported to the mitochondrial outer membrane. Once in, it gets transported into the mitochondrial inner membrane. The phosphatidic acid reacts with cytidine triphosphate through a phosphatidate cytidyltransferase resulting in the release of a CDP-diacylglycerol (CDP-DG). The resulting compound reacts with a glycerol 3-phosphate through a CDP-diacylglycerol-glycerol-3-phosphate 3-phosphatidyltransferase resulting in the release of cytidine monophosphate and phosphatidylglycerophosphate (PGP). PGP reacts with phosphatidylglycerophosphatase GEP4 resulting in the release of phosphatidylglycerol (PG). PG reacts with a CDP-DG through a cardiolipin synthase resulting in the release of CL and cytidine monophosphate. Cardiolipin remodelling begins with the removal of an acyl chain to form 1-monolysocardiolipin (1-MLCL) via the lipase Cld1p. This is followed by the enzyme Taz1p transferring an acyl chain from a phospholipid (e.g. phosphatidylcholine) to reform cardiolipin.

Steps:
1. Hydrogen Ion + Glycerone phosphate + NADPH => NADP + Glycerol 3-phosphate
2. (2E)-Hexadecenoyl-CoA + Glycerol 3-phosphate => Coenzyme A + 1-palmitoylglycerol 3-phosphate; catalyst: Glycerol-3-phosphate O-acyltransferase (GPT2, SCT1)
3. Palmityl-CoA + 1-palmitoylglycerol 3-phosphate => Coenzyme A + PA(12:0/16:0); catalyst: oleoyl-CoA: lysophosphatidate acyltransferase (LOA1, ALE1, TGL4, SLC1, TGL5)
4. Transport: PA(12:0/16:0) [Mitochondrial Outer Membrane] => PA(12:0/16:0) [Inner Membrane]; transporter: Ups1/Mdm35p heterodimer (UPS1, MDM35)
5. Transport: PA(12:0/16:0) [Endoplasmic Reticulum] => PA(12:0/16:0) [Mitochondrial Outer Membrane]; transporter: ERMES COMPLEX (MMM1, MDM12, MDM10, MDM34)
6. PA(12:0/16:0) + Cytidine triphosphate + Hydrogen Ion => CDP-DG(12:0/16:0) + Pyrophosphate; catalyst: Phosphatidate cytidylyltransferase (CDS1, TAM41); EC 2.7.7.41
7. CDP-DG(12:0/16:0) + Glycerol 3-phosphate => Cytidine monophosphate + PGP(16:0/16:0) + Hydrogen Ion; catalyst: CDP-diacylglycerol--glycerol-3-phosphate 3-phosphatidyltransferase (PGS1); EC 2.7.8.5
8. Water + PGP(16:0/16:0) => PG(16:0/16:0) + Phosphate; catalyst: Phosphatidylglycerophosphatase GEP4, mitochondrial (GEP4); EC 3.1.3.27
9. PG(16:0/16:0) + CDP-DG(16:1(11Z)/20:0) => Cytidine monophosphate + Hydrogen Ion + CL(12:0/16:0/16:1(11Z)/20:0); catalyst: Cardiolipin synthase (CMP-forming) (CRD1); EC 2.7.8.41
10. CL(12:0/16:0/16:1(11Z)/20:0) => CL(12:0/16:0/16:1(11Z)/20:0) (the change is not specified)
11. CL(12:0/16:0/16:1(11Z)/20:0) => 1-MLCL(0:0/16:0/16:0/16:0); catalyst: lipase Cldp1 (CENPK1137D_3078)
12. 1-MLCL(0:0/16:0/16:0/16:0) => 2-MLCL(16:0/16:0/16:0/0:0)
13. 2-MLCL(16:0/16:0/16:0/0:0) => 2-MLCL(16:0/16:0/16:0/0:0) (the change is not specified)
14. 2-MLCL(16:0/16:0/16:0/0:0) => CL(12:0/16:0/16:1(11Z)/20:0); catalyst: transacylase Taz1p (CENPK1137D_1833)

Proteins:
Glycerol-3-phosphate O-acyltransferase 2 (GPT2, P36148); Glycerol-3-phosphate O-acyltransferase 1 (SCT1, P32784); acyl-CoA:lyso-phospholipid acyltransferase (ALE1, Q08548); Probable 1-acyl-sn-glycerol-3-phosphate acyltransferase (SLC1, P33333); Lipase 4 (TGL4, P36165); Lysophosphatidic acid:oleoyl-CoA acyltransferase 1 (LOA1, Q06508); Lipase 5 (TGL5, Q12043); CDP-diacylglycerol--glycerol-3-phosphate 3-phosphatidyltransferase (PGS1, P25578); Phosphatidate cytidylyltransferase, mitochondrial (TAM41, P53230); Phosphatidylglycerophosphatase GEP4, mitochondrial (GEP4, P38812); Protein UPS1, mitochondrial (UPS1, Q05776); Mitochondrial distribution and morphology protein 34 (MDM34, P53083); Phosphatidate cytidylyltransferase (CDS1, P38221); Mitochondrial distribution and morphology protein 35 (MDM35, O60200); Maintenance of mitochondrial morphology protein 1 (MMM1, P41800); Mitochondrial distribution and morphology protein 10 (MDM10, P18409); Mitochondrial distribution and morphology protein 12 (MDM12, Q92328); Cardiolipin synthase (CMP-forming) (CRD1, Q07560); lipase Cldp1 (CENPK1137D_3078, N1P9W4); transacylase Taz1p (CENPK1137D_1833, N1NWI7)

Metabolites:
(2E)-Hexadecenoyl-CoA; 1-MLCL(0:0/16:0/16:0/16:0); 1-palmitoylglycerol 3-phosphate; 2-MLCL(16:0/16:0/16:0/0:0); CDP-DG(12:0/16:0); CDP-DG(16:1(11Z)/20:0); CL(12:0/16:0/16:1(11Z)/20:0); Coenzyme A; Cytidine monophosphate; Cytidine triphosphate; Glycerol 3-phosphate; Glycerone phosphate; Hydrogen Ion; NADP; NADPH; PA(12:0/16:0); PG(16:0/16:0); PGP(16:0/16:0); Palmityl-CoA; Phosphate; Pyrophosphate; Water

References:
PMID 8196651, PMID 7961476, PMID 15210723, PMID 7476212, PMID 8789261, PMID 9169874, PMID 11544256, PMID 8196765, PMID 24374639, PMID 7608137, PMID 1332308, PMID 8972579, PMID 8203164